Bacterial chemotaxis - Helicobacter pylori 83
KEGG pathway hpx02030
Organism: Helicobacter pylori 83 (Prokaryotes > Bacteria > Campylobacterota > Helicobacter)
The steps and any description are KEGG's general ones. This genome's genes are matched to them by orthology.
Class: Cellular Processes > Cell motility

[Interactions and regulation (reference wiring, genes placed by orthology)]
HMPREF0462_0134 [mcp]/HMPREF0462_0154 [mcp]/HMPREF0462_0158 [mcp] activates the complex of HMPREF0462_1077 [cheW] + HMPREF0462_1076 [cheA].
HMPREF0462_1076 [cheA] activates cheY and HMPREF0462_0797 [cheV]/HMPREF0462_0020 [cheV]/HMPREF0462_1075 [cheV] by phosphorylation.
cheY acts indirectly on the complex of fliN + fliM + fliG.
The complex of fliN + fliM + fliG acts indirectly on the complex of HMPREF0462_0592 [motA] + motB.
fliN inhibits cheY by dephosphorylation.
Dipeptide activates HMPREF0462_0355 [dppA].

[Genes]
HMPREF0462_0134: methyl-accepting chemotaxis protein signaling domain protein [K03406]
HMPREF0462_0154: methyl-accepting chemotaxis protein signaling domain protein [K03406]
HMPREF0462_0158: methyl-accepting chemotaxis protein signaling domain protein [K03406]
HMPREF0462_0355: ABC transporter, substrate-binding protein, family 5 [K12368]
HMPREF0462_1076: signal transducing histidine kinase, homodimeric domain protein [K03407; EC 2.7.13.3]
HMPREF0462_1077: CheW-like protein [K03408]
cheY (HMPREF0462_0439): chemotaxis-like protein CheY [K03413]
HMPREF0462_0797: CheW-like protein [K03415]
HMPREF0462_0020: CheW-like protein [K03415]
HMPREF0462_1075: CheW-like protein [K03415]
fliG (HMPREF0462_0408): flagellar motor switch protein FliG [K02410]
fliM (HMPREF0462_0475): flagellar motor switch protein FliM [K02416]
fliN (HMPREF0462_0831): flagellar motor switch protein FliN [K02417]
fliN (HMPREF0462_0476): flagellar motor switch protein FliN [K02417]
HMPREF0462_0592: flagellar motor protein MotA [K02556]
motB (HMPREF0462_0591): flagellar motor protein MotB [K02557]
